Inorganic Ion Transport and Metabolism in Enterococcus casseliflavus EC20
Subsystem of EMBL GEMs Enterococcus casseliflavus EC20, a genome-scale metabolic model of Enterococcus casseliflavus EC20. It holds 30 reactions and 19 genes.
The model file names no subsystems; reactions are grouped by the subsystem or pathway that their identifiers have in BiGG, VMH, KEGG or MetaCyc, so a group may be only a fragment of its pathway.

reaction | equation | compartment | EC | gene rule | PMID
ASR: Arsenate reductase | Arsenate + 2 Reduced glutathione -> Arsenite + Oxidized glutathione + H2O | cytosol | 1.20.4.1 | spxA | -
CAt6pp: Calcium / sodium antiporter (1:1) | Calcium [cytosol] + Sodium [periplasm] <-> Sodium [cytosol] + Calcium [periplasm] | several | - | - | -
CLt3_2pp: Chloride transport out via proton antiport (2:1) (periplasm) | H+ [cytosol] + 2 Chloride [periplasm] -> 2 Chloride [cytosol] + H+ [periplasm] | several | - | WP_015509990.1 | -
CU2tpp: Copper transport in via permease (no H+) | Cu2+ [periplasm] -> Cu2+ [cytosol] | several | - | WP_005232914.1 | -
FE3abcpp: Iron (III) transport via ABC system (periplasm to cytoplasm) | ATP [cytosol] + H2O [cytosol] + Fe3+ [periplasm] -> ADP [cytosol] + Fe3+ [cytosol] + H+ [cytosol] + Phosphate [cytosol] | several | 3.6.3.30 | WP_015510230.1 and WP_015510417.1 and WP_026008105.1 | -
FEENTERabcpp: Fe-enterobactin transport via ABC system (periplasm) | ATP [cytosol] + H2O [cytosol] + Fe-enterobactin [periplasm] -> ADP [cytosol] + Fe-enterobactin [cytosol] + H+ [cytosol] + Phosphate [cytosol] | several | 3.6.3.34 | - | -
FEENTERR1: Fe-enterobactin reduction (Fe(III)-unloading) | FADH2 + 2 Fe-enterobactin -> 2 Enterochelin + FAD + 2 Fe2+ + 2 H+ | cytosol | - | - | -
FE2t3pp: Iron (Fe+2) transport out via proton antiport (periplasm) | Fe2+ [cytosol] + H+ [periplasm] -> H+ [cytosol] + Fe2+ [periplasm] | several | - | WP_015509735.1 | -
FE2abcpp: Iron (II) transport via ABC system (periplasm) | ATP [cytosol] + H2O [cytosol] + Fe2+ [periplasm] -> ADP [cytosol] + Fe2+ [cytosol] + H+ [cytosol] + Phosphate [cytosol] | several | - | era or WP_015509763.1 | -
FE2tpp: Iron (+2) transport in via permease (no H+) | Fe2+ [periplasm] -> Fe2+ [cytosol] | several | - | WP_005232914.1 | -
FEENTERtex: Enterochelin transport (secretion periplasm) | Enterochelin [periplasm] + H+ [periplasm] -> H+ [cytosol] + Enterochelin [extracellular space] | several | - | - | -
Kabcpp: Potassium ABC transporter (periplasm) | ATP [cytosol] + H2O [cytosol] + Potassium [periplasm] -> ADP [cytosol] + H+ [cytosol] + Potassium [cytosol] + Phosphate [cytosol] | several | 3.6.3.12 | WP_005225658.1 and WP_015509413.1 and WP_015509414.1 | -
Kt2pp: Potassium transport in via proton symport (periplasm) | H+ [periplasm] + Potassium [periplasm] -> H+ [cytosol] + Potassium [cytosol] | several | - | WP_015510475.1 | -
MG2uabcpp: Magnesium (Mg+2) ABC transporter (ubtake, periplasm) | ATP [cytosol] + H2O [cytosol] + Magnesium [periplasm] -> ADP [cytosol] + H+ [cytosol] + Magnesium [cytosol] + Phosphate [cytosol] | several | 3.6.3.2 | P0G38_RS02340 or WP_010749598.1 or WP_015509059.1 or mgtE | -
NH4tpp: Ammonia reversible transport (periplasm) | Ammonium [periplasm] <-> Ammonium [cytosol] | several | - | P0G38_RS07075 (can also be spontaneous) | -
PIt2rpp: Phosphate reversible transport via symport (periplasm) | H+ [periplasm] + Phosphate [periplasm] <-> H+ [cytosol] + Phosphate [cytosol] | several | - | WP_015509845.1 | -
SALCHS4FEabcpp: Salmochelin S4 Fe III transport via ABC system periplasm | ATP [cytosol] + H2O [cytosol] + Salmochelin-S4-Fe-III [periplasm] -> ADP [cytosol] + H+ [cytosol] + Phosphate [cytosol] + Salmochelin-S4-Fe-III [cytosol] | several | - | - | -
SALCHS4FER1: Salmochelin S4 Fe III reduction Fe III unloading | FADH2 + 2 Salmochelin-S4-Fe-III -> FAD + 2 Fe2+ + 2 H+ + 2 Salmochelin-S4 | cytosol | - | - | -
SALCHS4tex: Salmochelin S4 transport secretion periplasm | H+ [periplasm] + Salmochelin-S4 [periplasm] -> H+ [cytosol] + Salmochelin-S4 [extracellular space] | several | - | - | -
SO4t2pp: Sulfate transport in via proton symport (periplasm to cytoplasm) | H+ [periplasm] + Sulfate [periplasm] -> H+ [cytosol] + Sulfate [cytosol] | several | - | - | -
CD2t3pp: Cadmium (Cd+2) transport out via proton antiport (periplasm) | Cadmium [cytosol] + H+ [periplasm] -> H+ [cytosol] + Cadmium [periplasm] | several | - | WP_015509735.1 | -
CD2tpp: Cadmium (+2) transport in via permease (no H+) | Cadmium [periplasm] -> Cadmium [cytosol] | several | - | WP_005232914.1 | -
COBALT2t3pp: Cobalt (Co+2) transport out via proton antiport (periplasm) | Co2+ [cytosol] + H+ [periplasm] -> H+ [cytosol] + Co2+ [periplasm] | several | - | WP_015509735.1 | -
COBALT2tpp: Cobalt transport in via permease (no H+) | Co2+ [periplasm] -> Co2+ [cytosol] | several | - | WP_005232914.1 | -
MN2t3pp: Manganese (Mn+2) transport out via proton antiport (periplasm) | Mn2+ [cytosol] + H+ [periplasm] -> H+ [cytosol] + Mn2+ [periplasm] | several | - | WP_015509735.1 | -
MN2tpp: Manganese transport in via permease (no H+) | Mn2+ [periplasm] -> Mn2+ [cytosol] | several | - | WP_005232914.1 | -
NI2t3pp: Nickle (Ni+2) transport out via proton antiport (periplasm) | Nickel [cytosol] + H+ [periplasm] -> H+ [cytosol] + Nickel [periplasm] | several | - | WP_015509735.1 | -
NI2uabcpp: Nickel transport via ABC system (uptake, periplasm) | ATP [cytosol] + H2O [cytosol] + Nickel [periplasm] -> ADP [cytosol] + H+ [cytosol] + Nickel [cytosol] + Phosphate [cytosol] | several | 3.6.3.24 | WP_010749598.1 | -
ZN2t3pp: Zinc (Zn+2) transport out via proton antiport (periplasm) | Zinc [cytosol] + H+ [periplasm] -> H+ [cytosol] + Zinc [periplasm] | several | - | WP_015509735.1 | -
ZN2tpp: Zinc transport in via permease (no H+) | Zinc [periplasm] -> Zinc [cytosol] | several | - | WP_005232914.1 | -